Methionine and cysteine metabolism in Streptococcus pneumoniae 2061376
Subsystem of AGORA2 Streptococcus pneumoniae 2061376, a genome-scale metabolic model of Streptococcus pneumoniae 2061376, version 2.01. It holds 18 reactions and 20 genes.

- 5 Methyltetrahydropteroyltri L glutamate + S-Adenosyl-L-homocysteine + H+ <-> S-Adenosyl-L-methionine + Tetrahydropteroyltri L glutamate in the cytosol. Methyltransferase (EC 2.1.1.-), encoded by AMCSP01_RS06235. MetaNetX MNXR29256.
- S-Adenosyl-L-homocysteine + H2O <-> Adenine + S-Ribosyl-L-homocysteine in the cytosol. S-adenosylhomocysteine nucleosidase reversible (EC 3.2.2.9), encoded by AMCSP01_RS08110 and AMCSP01_RS08110. MetaNetX MNXR579.
- S-Ribosyl-L-homocysteine -> 4,5-dihydroxy-2,3-pentanedione + L-homocysteine in the cytosol. S-ribosylhomocysteine cleavage enzyme (EC 4.4.1.21), encoded by AMCSP01_RS05160. MetaNetX MNXR4623.
- L-homocysteine + L-serine -> L-cystathionine + H2O in the cytosol. Cystathionine Beta-Synthase (EC 4.2.1.22), encoded by 914129.3.2143_5.peg. Rhea 10115; KEGG R01290; MetaNetX MNXR97019.
- L-cystathionine + H2O -> L-homocysteine + Ammonium + Pyruvate in the cytosol. cystathionine b-lyase (EC 4.4.1.8), encoded by 914129.3.697_18.peg. MetaNetX MNXR93712.
- 5 Methyltetrahydropteroyltri L glutamate + L-homocysteine -> L-methionine + Tetrahydropteroyltri L glutamate in the cytosol. 5 methyltetrahydropteroyltriglutamate homocysteine S methyltransferase (EC 2.1.1.14), encoded by 914129.3.608_18.peg. MetaNetX MNXR7613.
- ATP + H2O + L-methionine -> S-Adenosyl-L-methionine + phosphate + Diphosphate in the cytosol. Methionine Adenosyltransferase (EC 2.5.1.6), encoded by AMCSP01_RS07020. Rhea 21083; KEGG R00177; MetaNetX MNXR101407.
- L-Methionine Sulfoxide + Reduced thioredoxin <-> H2O + L-methionine + Oxidized thioredoxin in the cytosol. L-methionine-S-oxide reductase, reversible (EC 1.8.4.13, 1.8.4.14), encoded by AMCSP01_RS06570 or AMCSP01_RS09640. MetaNetX MNXR83306.
- O-Acetyl-L-serine + Reduced thioredoxin + thiosulfate(2-) <-> Acetate + L-cysteine + H+ + Sulfite + Oxidized thioredoxin in the cytosol. cysteine synthase (Thiosulfate) (EC 2.5.1.47), encoded by AMCSP01_RS13430. MetaNetX MNXR82091.
- L-cysteine + H2O -> Hydrogen sulfide + Ammonium + Pyruvate in the cytosol. Cysteine Desulfhydrase (EC 4.4.1.1), encoded by AMCSP01_RS06640. MetaNetX MNXR82085.
- O-Acetyl-L-homoserine + Hydrogen sulfide -> Acetate + H+ + L-homocysteine in the cytosol. O-acetylhomoserine (thiol)-lyase (EC 2.5.1.49), encoded by 914129.3.1226.peg or 914129.3.1227.peg. MetaNetX MNXR30666.
- O-Acetyl-L-serine + Hydrogen sulfide -> Acetate + L-cysteine + H+ in the cytosol. cysteine synthase (EC 2.5.1.47), encoded by 914129.3.2143_5.peg. MetaNetX MNXR30965.
- O-Acetyl-L-homoserine + L-cysteine -> Acetate + L-cystathionine + H+ in the cytosol. O-Acetyl-L-homoserine succinate-lyase (adding cysteine) (EC 2.5.1.48), encoded by 914129.3.1518.peg. MetaNetX MNXR79604.
- L-cysteine + O-Succinyl-L-homoserine <-> L-cystathionine + H+ + Succinate in the cytosol. O-succinylhomoserine lyase reversible (EC 4.2.99.9), encoded by AMCSP01_RS10400. MetaNetX MNXR15065.
- H2O + O-Succinyl-L-homoserine <-> 2-Oxobutanoate + H+ + Ammonium + Succinate in the cytosol. O-succinylhomoserine lyase (elimination), reversible (EC 4.2.99.9), encoded by AMCSP01_RS10400. MetaNetX MNXR84197.
- L-homoserine + Succinyl-CoA -> CoA + O-Succinyl-L-homoserine in the cytosol. homoserine O-succinyltransferase (EC 2.3.1.46), encoded by 914129.3.1570.peg. MetaNetX MNXR3051.
- Acetyl-CoA + L-serine -> O-Acetyl-L-serine + CoA in the cytosol. Serine acetyltransferase (EC 2.3.1.30), encoded by 914129.3.2029_3.peg or 914129.3.611_1.peg. MetaNetX MNXR4808.
- L-serine -> Ammonium + Pyruvate in the cytosol. L-Serine Ammonia-Lyase Ec:4.3.1.17, encoded by AMCSP01_RS04100 and AMCSP01_RS04095. MetaNetX MNXR84190.

Genes: AMCSP01_RS06235, AMCSP01_RS08110, 914129.3.1226.peg, 914129.3.1227.peg, AMCSP01_RS06640, 914129.3.2143_5.peg, AMCSP01_RS13430, 914129.3.697_18.peg, 914129.3.1570.peg, AMCSP01_RS07020, 914129.3.1518.peg, AMCSP01_RS06570, AMCSP01_RS09640, 914129.3.608_18.peg, AMCSP01_RS05160, 914129.3.2029_3.peg, 914129.3.611_1.peg, AMCSP01_RS10400, AMCSP01_RS04100, AMCSP01_RS04095